blankName (saracardoso/Metabolic_Models): Glycosylphosphatidylinositol (GPI)-anchor biosynthesis
Organism: Homo sapiens
29 reactions and 25 genes.

- PI pool + UDP-N-acetylglucosamine → H+ + N-acetyl-D-glucosaminylphosphatidylinositol + UDP in the cytosol. MAR08379 (EC 2.4.1.198), encoded by (PIGQ and PIGH and PIGC and PIGA) or HERC3 or PYURF or PIGP or PIGY.
- H2O + N-acetyl-D-glucosaminylphosphatidylinositol → 6-(alpha-D-glucosaminyl)-1-phosphatidyl-1D-myo-inositol + acetate in the cytosol. MAR08380 (EC 3.5.1.89), encoded by PIGL.
- 6-(alpha-D-glucosaminyl)-1-phosphatidyl-1D-myo-inositol + palmitoyl-CoA → CoA + glucosaminyl-acylphosphatidylinositol in the cytosol. MAR08381 (EC 2.3.-.-), encoded by PIGW.
- PI pool + UDP-N-acetylglucosamine → H+ + N-acetyl-D-glucosaminylphosphatidylinositol + UDP in the endoplasmic reticulum. MAR07185 (EC 2.4.1.198), encoded by (PIGQ and PIGH and PIGC and PIGA) or HERC3 or PYURF or PIGP or PIGY.
- H2O + N-acetyl-D-glucosaminylphosphatidylinositol → 6-(alpha-D-glucosaminyl)-1-phosphatidyl-1D-myo-inositol + acetate in the endoplasmic reticulum. MAR07186 (EC 3.5.1.89), encoded by PIGL.
- 6-(alpha-D-glucosaminyl)-1-phosphatidyl-1D-myo-inositol + palmitoyl-CoA → CoA + glucosaminyl-acylphosphatidylinositol in the endoplasmic reticulum. MAR07187 (EC 2.3.-.-), encoded by PIGW.
- dolichyl-phosphate-D-mannose + glucosaminyl-acylphosphatidylinositol → dolichyl-phosphate + H+ + mgacpail heparan sulfate in the endoplasmic reticulum. MAR08383 (EC 2.4.1.-), encoded by PIGM and PIGX.
- dolichyl-phosphate-D-mannose + mgacpail heparan sulfate → dolichyl-phosphate + H+ + m2gacpail heparan sulfate in the endoplasmic reticulum. MAR08384 (EC 2.4.1.-), encoded by PIGV.
- dolichyl-phosphate-D-mannose + m2gacpail heparan sulfate → dolichyl-phosphate + H+ + m3gacpail heparan sulfate in the endoplasmic reticulum. MAR08385 (EC 2.4.1.-), encoded by PIGB.
- m3gacpail heparan sulfate + PE-LD pool → 1,2-diacylglycerol-LD-PE pool + em3gacpail heparan sulfate in the endoplasmic reticulum. MAR08393, encoded by PIGF or PIGO or PIGG.
- em3gacpail heparan sulfate + PE-LD pool → 1,2-diacylglycerol-LD-PE pool + emem2gacpail heparan sulfate in the endoplasmic reticulum. MAR08395, encoded by PIGF or PIGG.
- emem2gacpail heparan sulfate + PE-LD pool → 1,2-diacylglycerol-LD-PE pool + gpi heparan sulfate in the endoplasmic reticulum. MAR08399 (EC 2.7.-.-), encoded by PIGN.
- glycophosphatidylinositol-(GPI)-anchored-protein-precursor + gpi heparan sulfate → gpi_prot heparan sulfate + gpi_sig in the endoplasmic reticulum. MAR08404, encoded by PIGS and PIGU and PIGT and PIGK and GPAA1.
- gpi_prot heparan sulfate + H2O → dgpi_prot heparan sulfate + H+ + palmitate in the endoplasmic reticulum. MAR08405 (EC 3.1.-.-), encoded by PGAP1.
- em3gacpail heparan sulfate + PE-LD pool → 1,2-diacylglycerol-LD-PE pool + em2emgacpail heparan sulfate in the endoplasmic reticulum. MAR08397 (EC 2.7.-.-), encoded by PIGN.
- dolichyl-phosphate-D-mannose + em2emgacpail heparan sulfate → dolichyl-phosphate + H+ + mem2emgacpail heparan sulfate in the endoplasmic reticulum. MAR08390 (EC 2.4.1.-), encoded by PIGZ.
- glycophosphatidylinositol-(GPI)-anchored-protein-precursor + mem2emgacpail heparan sulfate → gpi_sig + mem2emgacpail_prot heparan sulfate in the endoplasmic reticulum. MAR08407, encoded by PIGS and PIGU and PIGT and PIGK and GPAA1.
- em2emgacpail heparan sulfate + PE-LD pool → 1,2-diacylglycerol-LD-PE pool + gpi heparan sulfate in the endoplasmic reticulum. MAR08398, encoded by PIGF or PIGG.
- em2emgacpail heparan sulfate + glycophosphatidylinositol-(GPI)-anchored-protein-precursor → em2emgacpail_prot heparan sulfate + gpi_sig in the endoplasmic reticulum. MAR08402, encoded by PIGS and PIGU and PIGT and PIGK and GPAA1.
- em2emgacpail_prot heparan sulfate + H2O → dem2emgacpail_prot heparan sulfate + H+ + palmitate in the endoplasmic reticulum. MAR08403 (EC 3.1.-.-), encoded by PGAP1.
- m3gacpail heparan sulfate + PE-LD pool → 1,2-diacylglycerol-LD-PE pool + m2emgacpail heparan sulfate in the endoplasmic reticulum. MAR08394 (EC 2.7.-.-), encoded by PIGN.
- dolichyl-phosphate-D-mannose + m2emgacpail heparan sulfate → dolichyl-phosphate + H+ + m3emgacpail heparan sulfate in the endoplasmic reticulum. MAR08389 (EC 2.4.1.-), encoded by PIGZ.
- m3emgacpail heparan sulfate + PE-LD pool → 1,2-diacylglycerol-LD-PE pool + mem2emgacpail heparan sulfate in the endoplasmic reticulum. MAR08401, encoded by PIGF or PIGO or PIGG.
- m2emgacpail heparan sulfate + PE-LD pool → 1,2-diacylglycerol-LD-PE pool + em2emgacpail heparan sulfate in the endoplasmic reticulum. MAR08396, encoded by PIGF or PIGO or PIGG.
- glycophosphatidylinositol-(GPI)-anchored-protein-precursor + m3gacpail heparan sulfate → gpi_sig + m3gacpail_prot heparan sulfate in the endoplasmic reticulum. MAR08406, encoded by PIGS and PIGU and PIGT and PIGK and GPAA1.
- m2gacpail heparan sulfate + PE-LD pool → 1,2-diacylglycerol-LD-PE pool + memgacpail heparan sulfate in the endoplasmic reticulum. MAR08392 (EC 2.7.-.-), encoded by PIGN.
- dolichyl-phosphate-D-mannose + memgacpail heparan sulfate → dolichyl-phosphate + H+ + m2emgacpail heparan sulfate in the endoplasmic reticulum. MAR08388 (EC 2.4.1.-), encoded by PIGB.
- mgacpail heparan sulfate + PE-LD pool → 1,2-diacylglycerol-LD-PE pool + emgacpail heparan sulfate in the endoplasmic reticulum. MAR08391 (EC 2.7.-.-), encoded by PIGN.
- dolichyl-phosphate-D-mannose + emgacpail heparan sulfate → dolichyl-phosphate + H+ + memgacpail heparan sulfate in the endoplasmic reticulum. MAR08387 (EC 2.4.1.-), encoded by PIGV.

Genes: PIGQ, PIGH, PIGC, PIGA, HERC3, PYURF, PIGP, PIGY, PIGL, PIGW, PIGM, PIGX, PIGV, PIGB, PIGZ, PIGN, PIGF, PIGO, PIGG, PIGS, PIGU, PIGT, PIGK, GPAA1, PGAP1